Thiamine metabolism in Aeromonas veronii AMC35
Subsystem of AGORA2 Aeromonas veronii AMC35, a genome-scale metabolic model of Aeromonas veronii AMC35, version 2.01. It holds 13 reactions and 15 genes.

1. 4-amino-5-hydroxymethyl-2-methylpyrimidine synthetase
   5-amino-1-(5-phospho-D-ribosyl)imidazole + Water → 4-Amino-5-hydroxymethyl-2-methylpyrimidine + glycolaldehyde + 0.5 O2 + hydrogenphosphate  (cytosol)
   Genes: HMPREF1170_RS04325

2. hydroxymethylpyrimidine kinase (ATP), EC 2.7.1.49
   4-Amino-5-hydroxymethyl-2-methylpyrimidine + ATP → 4-Amino-2-methyl-5-phosphomethylpyrimidine + ADP + proton  (cytosol)
   Genes: HMPREF1170_RS04330

3. phosphomethylpyrimidine kinase, EC 2.7.4.7
   4-Amino-2-methyl-5-phosphomethylpyrimidine + ATP → 2-Methyl-4-amino-5-hydroxymethylpyrimidine diphosphate + ADP  (cytosol)
   Genes: 1073385.3.861_18_5.peg

4. thiamine-phosphate diphosphorylase, EC 2.5.1.3
   2-Methyl-4-amino-5-hydroxymethylpyrimidine diphosphate + 4-Methyl-5-(2-phosphoethyl)-thiazole + proton → Diphosphate + Thiamin monophosphate  (cytosol)
   Genes: HMPREF1170_RS04330

5. thiamine-phosphate kinase, EC 2.7.4.16
   ATP + Thiamin monophosphate → ADP + Thiamine diphosphate  (cytosol)
   Genes: HMPREF1170_RS06420

6. Thiamine-phosphate diphosphorylase
   2-Methyl-4-amino-5-hydroxymethylpyrimidine diphosphate + 4-Methyl-5-[2-(phosphonooxy)ethyl]-1,3-thiazole-2-carboxylate + 2 proton ⇌ Carbon dioxide + Diphosphate + Thiamin monophosphate  (cytosol)
   Genes: 1073385.3.861_18_5.peg

7. 4-amino-2-methyl-5-phosphomethylpyrimidine synthetase
   5-amino-1-(5-phospho-D-ribosyl)imidazole + Water + Nicotinamide adenine dinucleotide → 4-Amino-2-methyl-5-phosphomethylpyrimidine + 2 Formate + 3 proton + Nicotinamide adenine dinucleotide - reduced  (cytosol)

8. 4-amino-2-methyl-5-phosphomethylpyrimidine synthetase
   5-amino-1-(5-phospho-D-ribosyl)imidazole + S-Adenosyl-L-methionine → 4-Amino-2-methyl-5-phosphomethylpyrimidine + carbon monoxide + 5-Deoxyadenosine + Formate + 2 proton + L-methionine  (cytosol)
   Genes: 1073385.3.860_16.peg

9. tRNA uracil 4-sulfurtransferase
   Adenylyl-[ThiS protein] + S-sulfanylcysteine-[IscS protein] + Nicotinamide adenine dinucleotide phosphate - reduced ⇌ AMP + HS-[IscS protein] + Nicotinamide adenine dinucleotide phosphate + Thiocarboxy-[ThiS protein]  (cytosol)
   Genes: 1073385.3.3052_21.peg

10. Thiazole synthase
   1-deoxy-D-xylulose 5-phosphate + Iminoglycine + Thiocarboxy-[ThiS protein] ⇌ 2-[(2R,5Z)-2-Carboxy-4-methylthiazol-5(2H)-ylidene]ethyl phosphate + 2 Water + proton + [ThiS protein]  (cytosol)
   Genes: 1073385.3.864.peg

11. thiazole phosphate synthesis
   ATP + L-cysteine + 1-deoxy-D-xylulose 5-phosphate + L-tyrosine → 4-Hydroxy-benzyl alcohol + 4-Methyl-5-(2-phosphoethyl)-thiazole + L-alanine + AMP + Carbon dioxide + Water + proton + Diphosphate  (cytosol)
   Genes: unknown gene and HMPREF1170_RS04340 and (WP_005357067.1 or WP_021229687.1) and HMPREF1170_RS04345 and HMPREF1170_RS04335 and unknown gene

12. thiamine kinase, EC 2.7.1.89
   ATP + Thiamin → ADP + proton + Thiamin monophosphate  (cytosol)
   Genes: HMPREF1170_RS15440

13. thiaminase, EC 3.5.99.2
   Water + Thiamin → 4-Amino-5-hydroxymethyl-2-methylpyrimidine + 4-Methyl-5-(2-hydroxyethyl)-thiazole + proton  (cytosol)
   Genes: nagB [WP_005334308.1] or HMPREF1170_RS09045